Pathway: Microbial metabolism in diverse environments - Helicobacter pylori oki112
KEGG pathway hpyc01120
Organism: Helicobacter pylori oki112 (Prokaryotes > Bacteria > Campylobacterota > Helicobacter)
Derived from the reference map by orthology, which does not show that the pathway is active here.
Class: Pathway map

## Pentose phosphate pathway, non-oxidative phase, fructose-6P => ribose-5P (module M00007, complete in this genome)
Step 1: D-Fructose 6-phosphate + D-Glyceraldehyde 3-phosphate <=> D-Erythrose 4-phosphate + D-Xylulose 5-phosphate (R01067, EC 2.2.1.1). Catalysed by transketolase: HPOKI112_02085.
Step 2: D-Erythrose 4-phosphate + D-Fructose 6-phosphate <=> Sedoheptulose 7-phosphate + D-Glyceraldehyde 3-phosphate. Sedoheptulose 7-phosphate + D-Glyceraldehyde 3-phosphate <=> D-Erythrose 4-phosphate + D-Fructose 6-phosphate (R08575, EC 2.2.1.2). Catalysed by transaldolase: HPOKI112_07575.
Step 3: Sedoheptulose 7-phosphate + D-Glyceraldehyde 3-phosphate <=> D-Ribose 5-phosphate + D-Xylulose 5-phosphate (R01641, EC 2.2.1.1). Catalysed by transketolase: HPOKI112_02085.
Step 4: D-Xylulose 5-phosphate <=> D-Ribulose 5-phosphate. D-Ribulose 5-phosphate <=> D-Xylulose 5-phosphate (R01529, EC 5.1.3.1). Catalysed by ribulose-phosphate 3-epimerase: HPOKI112_07875.
Step 5: D-Ribulose 5-phosphate <=> D-Ribose 5-phosphate. D-Ribose 5-phosphate <=> D-Ribulose 5-phosphate (R01056, EC 5.3.1.6). Catalysed by ribose 5-phosphate isomerase B: HPOKI112_04175.

## Entner-Doudoroff pathway, glucose-6P => glyceraldehyde-3P + pyruvate (module M00008, complete in this genome)
Step 1: beta-D-Glucose 6-phosphate <=> D-Glucono-1,5-lactone 6-phosphate. beta-D-Glucose 6-phosphate + NADP+ <=> D-Glucono-1,5-lactone 6-phosphate + NADPH + H+ (R02736, EC 1.1.1.363, 1.1.1.49). Catalysed by glucose-6-phosphate 1-dehydrogenase: HPOKI112_05815.
Step 2: D-Glucono-1,5-lactone 6-phosphate <=> 6-Phospho-D-gluconate. D-Glucono-1,5-lactone 6-phosphate + H2O <=> 6-Phospho-D-gluconate (R02035, EC 3.1.1.31). Catalysed by 6-phosphogluconolactonase: HPOKI112_05820.
Step 3: 6-Phospho-D-gluconate <=> 2-Dehydro-3-deoxy-6-phospho-D-gluconate. 6-Phospho-D-gluconate <=> 2-Dehydro-3-deoxy-6-phospho-D-gluconate + H2O (R02036, EC 4.2.1.12). Catalysed by phosphogluconate dehydratase: HPOKI112_05810.
Step 4: 2-Dehydro-3-deoxy-6-phospho-D-gluconate <=> D-Glyceraldehyde 3-phosphate + Pyruvate (R05605, EC 4.1.2.14). Catalysed by 2-dehydro-3-deoxyphosphogluconate aldolase / (4S)-4-hydroxy-2-oxoglutarate aldolase: HPOKI112_05805.

## Reductive pentose phosphate cycle (Calvin cycle) (module M00165, partly present)
Step 1: CO2 + D-Ribulose 1,5-bisphosphate <=> 3-Phospho-D-glycerate. Reaction R00024. No gene is listed for this step.
Step 2: 3-Phospho-D-glycerate <=> 3-Phospho-D-glyceroyl phosphate. ATP + 3-Phospho-D-glycerate <=> ADP + 3-Phospho-D-glyceroyl phosphate (R01512, EC 2.7.2.3). Catalysed by phosphoglycerate kinase: pgk (HPOKI112_07120).
Step 3: 3-Phospho-D-glyceroyl phosphate <=> D-Glyceraldehyde 3-phosphate. D-Glyceraldehyde 3-phosphate + Orthophosphate + NAD+ <=> 3-Phospho-D-glyceroyl phosphate + NADH + H+ (R01061, EC 1.2.1.12). Catalysed by glyceraldehyde 3-phosphate dehydrogenase (phosphorylating): HPOKI112_04850, HPOKI112_07125.
Step 4: D-Glyceraldehyde 3-phosphate <=> Glycerone phosphate (R01015, EC 5.3.1.1). Catalysed by triosephosphate isomerase (TIM): HPOKI112_01260.
Step 5: D-Glyceraldehyde 3-phosphate + Glycerone phosphate <=> D-Fructose 1,6-bisphosphate. D-Fructose 1,6-bisphosphate <=> Glycerone phosphate + D-Glyceraldehyde 3-phosphate (R01068, EC 4.1.2.13). Catalysed by fructose-bisphosphate aldolase, class II: HPOKI112_01180.
Step 6: D-Fructose 1,6-bisphosphate <=> D-Fructose 6-phosphate. D-Fructose 1,6-bisphosphate + H2O <=> D-Fructose 6-phosphate + Orthophosphate (R00762, EC 3.1.3.11). Catalysed by fructose-1,6-bisphosphatase I: HPOKI112_07880.
Step 7: D-Fructose 6-phosphate + D-Glyceraldehyde 3-phosphate <=> D-Erythrose 4-phosphate + D-Xylulose 5-phosphate. Reaction R01067 (HPOKI112_02085), as in step 1 of module M00007.
Step 8: D-Erythrose 4-phosphate + Glycerone phosphate <=> Sedoheptulose 1,7-bisphosphate. Sedoheptulose 1,7-bisphosphate <=> Glycerone phosphate + D-Erythrose 4-phosphate (R01829, EC 4.1.2.13). Catalysed by fructose-bisphosphate aldolase, class II: HPOKI112_01180.
Step 9: From the product of step 7: D-Erythrose 4-phosphate + D-Fructose 6-phosphate <=> Sedoheptulose 7-phosphate + D-Glyceraldehyde 3-phosphate. Reaction R08575 (HPOKI112_07575), as in step 2 of module M00007.
Step 10: From the product of step 8: Sedoheptulose 1,7-bisphosphate <=> Sedoheptulose 7-phosphate. Reaction R01845. No gene is listed for this step.
Step 11: Sedoheptulose 7-phosphate + D-Glyceraldehyde 3-phosphate <=> D-Ribose 5-phosphate + D-Xylulose 5-phosphate. Reaction R01641 (HPOKI112_02085), as in step 3 of module M00007.
Step 12: D-Ribose 5-phosphate <=> D-Ribulose 5-phosphate. Reaction R01056 (HPOKI112_04175), as in step 5 of module M00007.
Step 13: From the product of step 11: D-Xylulose 5-phosphate <=> D-Ribulose 5-phosphate. Reaction R01529 (HPOKI112_07875), as in step 4 of module M00007.
Step 14: D-Ribulose 5-phosphate <=> D-Ribulose 1,5-bisphosphate. Reaction R01523. No gene is listed for this step.

## Pentose phosphate pathway (Pentose phosphate cycle) (module M00004, partly present)
Step 1: beta-D-Glucose 6-phosphate <=> D-Glucono-1,5-lactone 6-phosphate. Reaction R02736 (HPOKI112_05815), as in step 1 of module M00008. Alternatively: beta-D-Glucose 6-phosphate + NAD+ <=> D-Glucono-1,5-lactone 6-phosphate + NADH + H+ (R10907, EC 1.1.1.363). Catalysed by glucose-6-phosphate 1-dehydrogenase: HPOKI112_05815.
Step 2: D-Glucono-1,5-lactone 6-phosphate <=> 6-Phospho-D-gluconate. Reaction R02035 (HPOKI112_05820), as in step 2 of module M00008.
Step 3: 6-Phospho-D-gluconate <=> D-Ribulose 5-phosphate. Reaction R01528 or R10221. No gene is listed for this step.
Step 4: D-Ribulose 5-phosphate <=> D-Xylulose 5-phosphate. Reaction R01529 (HPOKI112_07875), as in step 4 of module M00007.
Step 5: From the product of step 3: D-Ribulose 5-phosphate <=> D-Ribose 5-phosphate. Reaction R01056 (HPOKI112_04175), as in step 5 of module M00007.
Step 6: D-Ribose 5-phosphate + D-Xylulose 5-phosphate <=> Sedoheptulose 7-phosphate + D-Glyceraldehyde 3-phosphate. Reaction R01641 (HPOKI112_02085), as in step 3 of module M00007.
Step 7: Sedoheptulose 7-phosphate + D-Glyceraldehyde 3-phosphate <=> D-Erythrose 4-phosphate + D-Fructose 6-phosphate. Reaction R08575 (HPOKI112_07575), as in step 2 of module M00007.
Step 8: D-Erythrose 4-phosphate + D-Xylulose 5-phosphate <=> D-Fructose 6-phosphate + D-Glyceraldehyde 3-phosphate. Reaction R01067 (HPOKI112_02085), as in step 1 of module M00007.
Step 9: D-Fructose 6-phosphate <=> alpha-D-Glucose 6-phosphate. alpha-D-Glucose 6-phosphate <=> D-Fructose 6-phosphate (R13199, EC 5.3.1.9). Catalysed by glucose-6-phosphate isomerase: HPOKI112_06170.
Step 10: alpha-D-Glucose 6-phosphate <=> beta-D-Glucose 6-phosphate (R02739, EC 5.3.1.9). Catalysed by glucose-6-phosphate isomerase: HPOKI112_06170.

## Reductive citrate cycle (Arnon-Buchanan cycle) (module M00173, partly present)
Step 1: Acetyl-CoA <=> Pyruvate. 2 Reduced ferredoxin + Acetyl-CoA + CO2 + 2 H+ <=> 2 Oxidized ferredoxin + Pyruvate + CoA (R01196, EC 1.2.7.1, 1.2.7.11). Catalysed by pyruvate ferredoxin oxidoreductase alpha subunit: porA (HPOKI112_05865); pyruvate ferredoxin oxidoreductase beta subunit: HPOKI112_05870; pyruvate ferredoxin oxidoreductase delta subunit: porD (HPOKI112_05860); pyruvate ferredoxin oxidoreductase gamma subunit: porC (HPOKI112_05855); 2-oxoglutarate/2-oxoacid ferredoxin oxidoreductase subunit alpha: HPOKI112_04095; 2-oxoglutarate/2-oxoacid ferredoxin oxidoreductase subunit beta: HPOKI112_04090. Alternatively: Pyruvate + CoA + Oxidized flavodoxin <=> Acetyl-CoA + CO2 + Reduced flavodoxin (R10866, EC 1.2.8.1). Catalysed by pyruvate synthase (flavodoxin) subunit C: porC; pyruvate synthase (flavodoxin) subunit D: porD.
Step 2: Pyruvate <=> Phosphoenolpyruvate. ATP + Pyruvate + H2O <=> AMP + Phosphoenolpyruvate + Orthophosphate (R00199, EC 2.7.9.2). Catalysed by pyruvate, water dikinase: HPOKI112_00890.
Step 3: Phosphoenolpyruvate <=> Oxaloacetate. Reaction R00345. No gene is listed for this step.
Step 4: Oxaloacetate <=> (S)-Malate. Reaction R00342. No gene is listed for this step.
Step 5: (S)-Malate <=> Fumarate. (S)-Malate <=> Fumarate + H2O (R01082, EC 4.2.1.2). Catalysed by fumarate hydratase, class II: fumC (HPOKI112_07020).
Step 6: Fumarate <=> Succinate. Quinone + Succinate <=> Hydroquinone + Fumarate (R02164, EC 1.3.5.1). Catalysed by succinate dehydrogenase flavoprotein subunit: HPOKI112_01250; succinate dehydrogenase iron-sulfur subunit: frdB (HPOKI112_01245); succinate dehydrogenase subunit C: HPOKI112_01255.
Step 7: Succinate <=> Succinyl-CoA. Reaction R00405. No gene is listed for this step.
Step 8: Succinyl-CoA <=> 2-Oxoglutarate. 2 Reduced ferredoxin + Succinyl-CoA + CO2 + 2 H+ <=> 2 Oxidized ferredoxin + 2-Oxoglutarate + CoA (R01197, EC 1.2.7.11, 1.2.7.3). Catalysed by 2-oxoglutarate/2-oxoacid ferredoxin oxidoreductase subunit alpha: HPOKI112_04095; 2-oxoglutarate/2-oxoacid ferredoxin oxidoreductase subunit beta: HPOKI112_04090; 2-oxoglutarate ferredoxin oxidoreductase subunit delta: HPOKI112_04100; 2-oxoglutarate ferredoxin oxidoreductase subunit gamma: oorC (HPOKI112_04085).
Step 9: 2-Oxoglutarate <=> Isocitrate. Isocitrate + NADP+ <=> 2-Oxoglutarate + CO2 + NADPH + H+ (R00267, EC 1.1.1.42). Catalysed by isocitrate dehydrogenase: HPOKI112_00165.
Step 10: Isocitrate <=> cis-Aconitate. Isocitrate <=> cis-Aconitate + H2O (R01900, EC 4.2.1.3). Catalysed by aconitate hydratase 2 / 2-methylisocitrate dehydratase: HPOKI112_03135.
Step 11: cis-Aconitate <=> Citrate. Citrate <=> cis-Aconitate + H2O (R01325, EC 4.2.1.3). Catalysed by aconitate hydratase 2 / 2-methylisocitrate dehydratase: HPOKI112_03135.
Step 12: Citrate <=> (3S)-Citryl-CoA. Reaction R01322. No gene is listed for this step.
Step 13: (3S)-Citryl-CoA <=> Oxaloacetate + Acetyl-CoA. Reaction R00354. No gene is listed for this step.

## Further reactions
* Acetyl-CoA <=> Malonyl-CoA. ATP + Acetyl-CoA + HCO3- <=> ADP + Orthophosphate + Malonyl-CoA (R00742, EC 6.4.1.2). Catalysed by acetyl-CoA carboxylase carboxyl transferase subunit alpha: HPOKI112_04260; acetyl-CoA carboxylase carboxyl transferase subunit beta: HPOKI112_05020; acetyl-CoA carboxylase biotin carboxyl carrier protein: HPOKI112_05715.
* Acetoacetyl-CoA <=> Acetyl-CoA. 2 Acetyl-CoA <=> CoA + Acetoacetyl-CoA (R00238, EC 2.3.1.9). Catalysed by acetyl-CoA C-acetyltransferase: HPOKI112_03590.
* 2-Hydroxymuconate <=> gamma-Oxalocrotonate (R03966, EC 5.3.2.6). Catalysed by 4-oxalocrotonate tautomerase: HPOKI112_04865.
* 2-Hydroxy-5-methyl-cis,cis-muconate <=> 2-Oxo-5-methyl-cis-muconate (R05389, EC 5.3.2.6). Catalysed by 4-oxalocrotonate tautomerase: HPOKI112_04865.
* Oxaloacetate + Acetyl-CoA <=> Citrate. Citrate + CoA <=> Acetyl-CoA + H2O + Oxaloacetate (R00351, EC 2.3.3.1). Catalysed by citrate synthase: gltA (HPOKI112_00160).
* Isocitrate <=> Oxalosuccinate. Isocitrate + NADP+ <=> Oxalosuccinate + NADPH + H+ (R01899, EC 1.1.1.42). Catalysed by isocitrate dehydrogenase: HPOKI112_00165.
* Oxalosuccinate <=> 2-Oxoglutarate. Oxalosuccinate <=> 2-Oxoglutarate + CO2 (R00268, EC 1.1.1.42). Catalysed by isocitrate dehydrogenase: HPOKI112_00165.
* 2-Oxoglutarate <=> L-Glutamate. L-Glutamate + NADP+ + H2O <=> 2-Oxoglutarate + Ammonia + NADPH + H+ (R00248, EC 1.4.1.4). Catalysed by glutamate dehydrogenase (NADP+): HPOKI112_05670.
* Glycine <=> L-Serine. 5,10-Methylenetetrahydrofolate + Glycine + H2O <=> Tetrahydrofolate + L-Serine (R00945, EC 2.1.2.1). Catalysed by glycine hydroxymethyltransferase: HPOKI112_01220.
* 2-Phospho-D-glycerate <=> Phosphoenolpyruvate. 2-Phospho-D-glycerate <=> Phosphoenolpyruvate + H2O (R00658, EC 4.2.1.11). Catalysed by enolase 1/2/3: eno (HPOKI112_01065).
* Acetate <=> Acetyl-CoA. ATP + Acetate + CoA <=> AMP + Diphosphate + Acetyl-CoA (R00235, EC 6.2.1.1). Catalysed by acetyl-CoA synthetase: HPOKI112_02305.
* 10-Formyltetrahydrofolate <=> 5,10-Methenyltetrahydrofolate. 5,10-Methenyltetrahydrofolate + H2O <=> 10-Formyltetrahydrofolate + H+ (R01655, EC 3.5.4.9). Catalysed by methylenetetrahydrofolate dehydrogenase (NADP+) / methenyltetrahydrofolate cyclohydrolase: HPOKI112_04160.
* 5,10-Methenyltetrahydrofolate <=> 5,10-Methylenetetrahydrofolate. 5,10-Methylenetetrahydrofolate + NADP+ <=> 5,10-Methenyltetrahydrofolate + NADPH (R01220, EC 1.5.1.5). Catalysed by methylenetetrahydrofolate dehydrogenase (NADP+) / methenyltetrahydrofolate cyclohydrolase: HPOKI112_04160.
* L-Aspartate <=> 4-Phospho-L-aspartate. ATP + L-Aspartate <=> ADP + 4-Phospho-L-aspartate (R00480, EC 2.7.2.4). Catalysed by aspartate kinase: HPOKI112_06530.
* 4-Phospho-L-aspartate <=> L-Aspartate 4-semialdehyde. L-Aspartate 4-semialdehyde + Orthophosphate + NADP+ <=> 4-Phospho-L-aspartate + NADPH + H+ (R02291, EC 1.2.1.11). Catalysed by aspartate-semialdehyde dehydrogenase: HPOKI112_06285.
* (Z)-But-2-ene-1,2,3-tricarboxylate <=> (2S,3R)-3-Hydroxybutane-1,2,3-tricarboxylate. (2S,3R)-3-Hydroxybutane-1,2,3-tricarboxylate <=> (Z)-But-2-ene-1,2,3-tricarboxylate + H2O (R04425, EC 4.2.1.99). Catalysed by aconitate hydratase 2 / 2-methylisocitrate dehydratase: HPOKI112_03135.
* (S)-Malate <=> Oxaloacetate. (S)-Malate + Quinone <=> Oxaloacetate + Hydroquinone (R00361, EC 1.1.5.4). Catalysed by malate dehydrogenase (quinone): HPOKI112_00710.
* Glycolate <=> Glyoxylate. Glycolate + Oxygen <=> Glyoxylate + Hydrogen peroxide (R00475, EC 1.1.3.15). Catalysed by glycolate dehydrogenase FAD-linked subunit: HPOKI112_04530.
* Glycolate <=> Glyoxylate. Glycolate + Acceptor <=> Glyoxylate + Reduced acceptor (R00476, EC 1.1.99.14). Catalysed by glycolate dehydrogenase FAD-linked subunit: HPOKI112_04530.
* L-Glutamate <=> L-Glutamyl-tRNA(Glu). tRNA(Glu) + L-Glutamate + ATP <=> L-Glutamyl-tRNA(Glu) + Diphosphate + AMP (R05578, EC 6.1.1.17). Catalysed by glutamyl-tRNA synthetase: HPOKI112_02560, HPOKI112_03825.
* L-Glutamyl-tRNA(Glu) <=> (S)-4-Amino-5-oxopentanoate. L-Glutamyl-tRNA(Glu) + NADPH + H+ <=> (S)-4-Amino-5-oxopentanoate + tRNA(Glu) + NADP+ (R04109, EC 1.2.1.70). Catalysed by glutamyl-tRNA reductase: HPOKI112_01495.
* (S)-4-Amino-5-oxopentanoate <=> 5-Aminolevulinate. 5-Aminolevulinate <=> (S)-4-Amino-5-oxopentanoate (R02272, EC 5.4.3.8). Catalysed by glutamate-1-semialdehyde 2,1-aminomutase: HPOKI112_01820.
* 5-Aminolevulinate <=> Porphobilinogen. 2 5-Aminolevulinate <=> Porphobilinogen + 2 H2O (R00036, EC 4.2.1.24). Catalysed by porphobilinogen synthase: HPOKI112_01115.
* Porphobilinogen <=> Hydroxymethylbilane. 4 Porphobilinogen + H2O <=> Hydroxymethylbilane + 4 Ammonia (R00084, EC 2.5.1.61). Catalysed by hydroxymethylbilane synthase: HPOKI112_01485.
* Hydroxymethylbilane <=> Uroporphyrinogen III. Hydroxymethylbilane <=> Uroporphyrinogen III + H2O (R03165, EC 4.2.1.75). Catalysed by uroporphyrinogen-III synthase: HPOKI112_06505.
* 3-Phospho-D-glycerate <=> 3-Phosphonooxypyruvate. 3-Phospho-D-glycerate + NAD+ <=> 3-Phosphonooxypyruvate + NADH + H+ (R01513, EC 1.1.1.95). Catalysed by D-3-phosphoglycerate dehydrogenase / 2-oxoglutarate reductase: HPOKI112_05585.
* D-Ribose 5-phosphate <=> 5-Phospho-alpha-D-ribose 1-diphosphate. ATP + D-Ribose 5-phosphate <=> AMP + 5-Phospho-alpha-D-ribose 1-diphosphate (R01049, EC 2.7.6.1). Catalysed by ribose-phosphate pyrophosphokinase: HPOKI112_03335.
* Hydrogen sulfide + O-Acetyl-L-serine <=> Acetate + L-Cysteine. O-Acetyl-L-serine + Hydrogen sulfide <=> L-Cysteine + Acetate (R00897, EC 2.5.1.47). Catalysed by cysteine synthase: HPOKI112_00825.
* L-Serine <=> 5,10-Methylenetetrahydromethanopterin. L-Serine + 5,6,7,8-Tetrahydromethanopterin <=> 5,10-Methylenetetrahydromethanopterin + Glycine + H2O (R09099, EC 2.1.2.1). Catalysed by glycine hydroxymethyltransferase: HPOKI112_01220.
* 2-Phospho-D-glycerate <=> 3-Phospho-D-glycerate (R01518, EC 5.4.2.12). Catalysed by 2,3-bisphosphoglycerate-independent phosphoglycerate mutase: HPOKI112_05130.
* alpha-D-Glucose 6-phosphate <=> beta-D-Fructose 6-phosphate (R02740, EC 5.3.1.9). Catalysed by glucose-6-phosphate isomerase: HPOKI112_06170.
* 4-Hydroxybenzoate <=> Phenol. 4-Hydroxybenzoate <=> Phenol + CO2 (R01238, EC 4.1.1.61). Catalysed by flavin prenyltransferase: HPOKI112_07480.
* L-Aspartate 4-semialdehyde <=> (2S,4S)-4-Hydroxy-2,3,4,5-tetrahydrodipicolinate. L-Aspartate 4-semialdehyde + Pyruvate <=> (2S,4S)-4-Hydroxy-2,3,4,5-tetrahydrodipicolinate + H2O (R10147, EC 4.3.3.7). Catalysed by 4-hydroxy-tetrahydrodipicolinate synthase: HPOKI112_02465.
* Urea <=> HCO3- + Ammonia. Urea + 2 H2O <=> HCO3- + 2 Ammonia (R13420, EC 3.5.1.5). Catalysed by urease subunit alpha: HPOKI112_00620; urease subunit gamma/beta: HPOKI112_00625.
* Ammonia <=> L-Glutamine. ATP + L-Glutamate + Ammonia <=> ADP + Orthophosphate + L-Glutamine (R00253, EC 6.3.1.2). Catalysed by glutamine synthetase: glnA (HPOKI112_04510).
* Acrylic acid <=> Acrylamide. Acrylic acid + Ammonia <=> Acrylamide + H2O (R05551, EC 3.5.1.4). Catalysed by amidase: amiE (HPOKI112_01760).
* D-Glucose 1-phosphate <=> UDP-glucose. UTP + D-Glucose 1-phosphate <=> Diphosphate + UDP-glucose (R00289, EC 2.7.7.9). Catalysed by UTP--glucose-1-phosphate uridylyltransferase: HPOKI112_03810.
* O-Phospho-L-serine <=> L-Serine. O-Phospho-L-serine + H2O <=> L-Serine + Orthophosphate (R00582, EC 3.1.3.3). Catalysed by phosphoserine phosphatase: HPOKI112_03780.
* Ethanol <=> Acetaldehyde. Ethanol + NADP+ <=> Acetaldehyde + NADPH + H+ (R00746, EC 1.1.1.2). Catalysed by alcohol dehydrogenase (NADP+): HPOKI112_05830.
* D-Fructose 1-phosphate <=> Glycerone phosphate. D-Fructose 1-phosphate <=> Glycerone phosphate + D-Glyceraldehyde (R02568, EC 4.1.2.13). Catalysed by fructose-bisphosphate aldolase, class II: HPOKI112_01180.
* beta-D-Glucose <=> beta-D-Glucose 6-phosphate. ATP + beta-D-Glucose <=> ADP + beta-D-Glucose 6-phosphate (R01600, EC 2.7.1.2). Catalysed by glucokinase: HPOKI112_05825.
* alpha-D-Glucose <=> alpha-D-Glucose 6-phosphate. ATP + alpha-D-Glucose <=> ADP + alpha-D-Glucose 6-phosphate (R01786, EC 2.7.1.2). Catalysed by glucokinase: HPOKI112_05825.
* D-Glucose 1-phosphate <=> alpha-D-Glucose 6-phosphate (R00959, EC 5.4.2.2). Catalysed by phosphomannomutase / phosphoglucomutase: HPOKI112_06775.
* L-Homoserine <=> O-Phospho-L-homoserine. ATP + L-Homoserine <=> ADP + O-Phospho-L-homoserine (R01771, EC 2.7.1.39). Catalysed by homoserine kinase: HPOKI112_02280.
* O-Phospho-L-homoserine <=> L-Threonine. O-Phospho-L-homoserine + H2O <=> L-Threonine + Orthophosphate (R01466, EC 4.2.3.1). Catalysed by threonine synthase: HPOKI112_00775.
* L-Homoserine <=> L-Aspartate 4-semialdehyde. L-Homoserine + NAD+ <=> L-Aspartate 4-semialdehyde + NADH + H+ (R01773, EC 1.1.1.3). Catalysed by homoserine dehydrogenase: HPOKI112_02915.
* L-Homoserine <=> L-Aspartate 4-semialdehyde. L-Homoserine + NADP+ <=> L-Aspartate 4-semialdehyde + NADPH + H+ (R01775, EC 1.1.1.3). Catalysed by homoserine dehydrogenase: HPOKI112_02915.
* Trimethylamine N-oxide <=> Trimethylamine. Trimethylamine + 2 Ferricytochrome c + H2O <=> Trimethylamine N-oxide + 2 Ferrocytochrome c + 2 H+ (R02560, EC 1.7.2.3). Catalysed by trimethylamine-N-oxide reductase (cytochrome c): HPOKI112_05535.
* N-Succinyl-LL-2,6-diaminoheptanedioate <=> LL-2,6-Diaminoheptanedioate. N-Succinyl-LL-2,6-diaminoheptanedioate + H2O <=> Succinate + LL-2,6-Diaminoheptanedioate (R02734, EC 3.5.1.18). Catalysed by succinyl-diaminopimelate desuccinylase: HPOKI112_01365.
* LL-2,6-Diaminoheptanedioate <=> meso-2,6-Diaminoheptanedioate (R02735, EC 5.1.1.7). Catalysed by diaminopimelate epimerase: HPOKI112_04215.
* meso-2,6-Diaminoheptanedioate <=> L-Lysine. meso-2,6-Diaminoheptanedioate <=> L-Lysine + CO2 (R00451, EC 4.1.1.20). Catalysed by diaminopimelate decarboxylase: HPOKI112_01740.
* L-Fuculose 1-phosphate <=> (S)-Lactaldehyde + Glycerone phosphate. L-Fuculose 1-phosphate <=> Glycerone phosphate + (S)-Lactaldehyde (R02262, EC 4.1.2.17). Catalysed by L-fuculose-phosphate aldolase: HPOKI112_00850.
* D-Allose 6-phosphate <=> D-Allulose 6-phosphate (R09030, EC 5.3.1.6). Catalysed by ribose 5-phosphate isomerase B: HPOKI112_04175.
* 2,3,4,5-Tetrahydrodipicolinate <=> (2S,4S)-4-Hydroxy-2,3,4,5-tetrahydrodipicolinate. 2,3,4,5-Tetrahydrodipicolinate + NAD+ + H2O <=> (2S,4S)-4-Hydroxy-2,3,4,5-tetrahydrodipicolinate + NADH + H+ (R04198, EC 1.17.1.8). Catalysed by 4-hydroxy-tetrahydrodipicolinate reductase: HPOKI112_04525.
* 2,3,4,5-Tetrahydrodipicolinate <=> (2S,4S)-4-Hydroxy-2,3,4,5-tetrahydrodipicolinate. 2,3,4,5-Tetrahydrodipicolinate + NADP+ + H2O <=> (2S,4S)-4-Hydroxy-2,3,4,5-tetrahydrodipicolinate + NADPH + H+ (R04199, EC 1.17.1.8). Catalysed by 4-hydroxy-tetrahydrodipicolinate reductase: HPOKI112_04525.
* 2,3,4,5-Tetrahydrodipicolinate <=> N-Succinyl-2-L-amino-6-oxoheptanedioate. Succinyl-CoA + 2,3,4,5-Tetrahydrodipicolinate + H2O <=> CoA + N-Succinyl-2-L-amino-6-oxoheptanedioate (R04365, EC 2.3.1.117). Catalysed by 2,3,4,5-tetrahydropyridine-2,6-dicarboxylate N-succinyltransferase: HPOKI112_03915.
* 2-Phenylacetamide <=> Phenylacetic acid. 2-Phenylacetamide + H2O <=> Phenylacetic acid + Ammonia (R02540, EC 3.5.1.4). Catalysed by amidase: amiE.
* Benzamide <=> Benzoate. Benzamide + H2O <=> Benzoate + Ammonia (R05590, EC 3.5.1.4). Catalysed by amidase: amiE.
* 2,4-Diamino-6-nitrotoluene <=> 2,4-Diamino-6-hydroxylaminotoluene (R08034, EC 1.2.7.1). Catalysed by pyruvate ferredoxin oxidoreductase alpha subunit: porA; pyruvate ferredoxin oxidoreductase beta subunit: HPOKI112_05870; pyruvate ferredoxin oxidoreductase delta subunit: porD; pyruvate ferredoxin oxidoreductase gamma subunit: porC.

## Modules complete in this genome
* Pentose phosphate pathway, non-oxidative phase, fructose-6P => ribose-5P (M00007)
* Entner-Doudoroff pathway, glucose-6P => glyceraldehyde-3P + pyruvate (M00008)
